One subsystem of AGORA2 Lactobacillus crispatus 214 1, a genome-scale metabolic model of Lactobacillus crispatus 214 1, version 2.01: 5 reactions and 4 genes.
Reactions are grouped by the subsystem they have in other AGORA2 strains.

- L-alanine ⇌ D-alanine in the cytoplasm. Alanine Racemase (EC 5.1.1.1), encoded by HMPREF0891_RS02625.
- 2 D-alanine + ATP → ADP + D-Alanyl-D-alanine + proton + hydrogenphosphate in the cytoplasm. D-alanine--D-alanine ligase (EC 6.3.2.4), no gene assigned.
- L-aspartate + ATP + L-glutamine + Water → AMP + L-asparagine + L-glutamate + proton + Diphosphate in the cytoplasm. Asparagine Synthase (Glutamine-Hydrolysing) (EC 6.3.5.4), encoded by HMPREF0891_RS08085.
- 2-Oxoglutarate + L-aspartate ⇌ L-glutamate + Oxaloacetate in the cytoplasm. Aspartate Transaminase (EC 2.6.1.1), encoded by HMPREF0891_RS08480.
- L-aspartate + ATP + Ammonium → AMP + L-asparagine + proton + Diphosphate in the cytoplasm. asparagine synthetase (EC 6.3.1.1), encoded by HMPREF0891_RS07260.

Genes: HMPREF0891_RS02625, HMPREF0891_RS08085, HMPREF0891_RS07260, HMPREF0891_RS08480

Subsystem: Alanine and aspartate metabolism